Generated by homology with MetaCyc database (JunGeng/Microbiota-D3): glucosylglycerol biosynthesis
Organism: an organism or community that the file does not name
3 reactions and 4 genes.

- glycerone phosphate + NADH-P-OR-NOP + H+ => sn-glycerol 3-phosphate + NAD(P)+ in the system. glycerol-3-phosphate dehydrogenase (EC 1.1.1.94), encoded by WP_041688090.1.
- ATP + alpha-D-glucopyranose 1-phosphate + H+ => ADP-alpha-D-glucose + diphosphate in the system. ADP-glucose pyrophosphorylase;glucose 1-phosphate adenylyltransferase;glucose-1-phosphate adenylyltransferase (EC 2.7.7.27), encoded by WP_012740138.1 or WP_012740139.1.
- alpha-D-glucopyranose 1-phosphate <=> D-glucose-6-phosphate in the system. phosphoglucomutase;alpha-phosphoglucomutase (EC 5.4.2.2), encoded by WP_012739849.1.

Genes: WP_041688090.1, WP_012740138.1, WP_012740139.1, WP_012739849.1